D-galactonate catabolism in Escherichia coli str. K-12 substr. W3110
Subsystem of Escherichia_coli_W3110_SEED_model (yw595/SEED), a genome-scale metabolic model of Escherichia coli str. K-12 substr. W3110. It holds 3 reactions and 3 genes.

reaction | equation | compartment | EC | gene rule | PMID
D-Galactonate hydro-lyase | D-Galactonate -> H2O + 2-Dehydro-3-deoxy-D-galactonate | cytosol | 4.2.1.6 | peg.3437 | -
ATP:2-dehydro-3-deoxy-galactonokinase | ATP + 2-Dehydro-3-deoxy-D-galactonate <-> ADP + 2-Dehydro-3-deoxy-D-galactonate 6-phosphate | cytosol | 2.7.1.178, 2.7.1.58 | peg.3435 | -
2-Dehydro-3-deoxy-D-galactonate-6-phosphate | 2-Dehydro-3-deoxy-D-galactonate 6-phosphate <-> Pyruvate + Glyceraldehyde3-phosphate | cytosol | 4.1.2.21, 4.1.2.55 | peg.3436 | -

Genes: peg.3437, peg.3436, peg.3435